One subsystem of protein (wtscott31/megasphaera-mjr8396c-gem), a genome-scale metabolic model of Bifidobacterium adolescentis: 8 reactions and 3 genes.

1. ATP:alpha-D-glucose-1-phosphate adenylyltransferase, EC 2.7.7.27
   ATP + Glucose-1-phosphate ⇌ PPi + ADPglucose  (cytosol)
   Genes: WP_003809465.1

2. alpha-D-Glucose 1-phosphate 1,6-phosphomutase, EC 5.4.2.2
   Glucose-1-phosphate ⇌ D-glucose-6-phosphate  (cytosol)
   Genes: WP_033499400.1

3. D-Ribose 1,5-phosphomutase, EC 5.4.2.2
   Ribose 1-phosphate ⇌ ribose-5-phosphate  (cytosol)
   Genes: WP_033499400.1

4. alpha-D-Hexose 1-phosphate 1,6-phosphomutase, EC 5.4.2.2
   alpha-D-Hexose 1-phosphate ⇌ alpha-D-Hexose 6-phosphate  (cytosol)
   Genes: WP_033499400.1

5. 1,4-alpha-glucan branching enzyme (glycogen -> bglycogen), EC 2.4.1.18
   branching glycogen → Glycogen  (cytosol)
   Genes: WP_003809562.1

6. 1,4-alpha-glucan branching enzyme, EC 2.4.1.18
   Amylose ⇌ Glycogen  (cytosol)
   Genes: WP_003809562.1

7. alpha-D-glucose 1,6-phosphomutase, EC 5.4.2.2
   Glucose-1-phosphate ⇌ beta-D-Glucose 6-phosphate  (cytosol)
   Genes: WP_033499400.1

8. D-Ribose 1,5-phosphomutase, EC 5.4.2.2
   Ribose 1-phosphate ⇌ alpha-D-Ribose 5-phosphate  (cytosol)
   Genes: WP_033499400.1

Subsystem: glycogen biosynthesis I (from ADP-D-Glucose)